Path2Models BMID000000142801: Cysteine and methionine metabolism
Organism: Klebsiella pneumoniae KCTC 2242
47 reactions and 41 genes.
The model assigns no subsystems; reactions are grouped by the KEGG pathway of their KEGG reaction, so a group may be only a fragment of its pathway. Arrows are two-way because the pipeline did not curate directions.

reaction | equation | compartment | EC | gene rule | PMID
L-serine hydro-lyase (adding homocysteine; L-cystathionine-forming) | H2O + L-cystathionine dizwitterion ⇌ homocysteine zwitterion + L-serine | intracellular | 4.2.1.22 | KPN2242_20135 | -
5-Methyltetrahydrofolate:L-homocysteine S-methyltransferase | L-methionine zwitterion + (6S)-5,6,7,8-tetrahydrofolate ⇌ homocysteine zwitterion + 5-methyltetrahydrofolate(2-) | intracellular | 2.1.1.13, 2.1.1.14 | KPN2242_00035 or KPN2242_03995 or KPN2242_10900 or KPN2242_13735 or KPN2242_24625 | -
L-cystathionine L-homocysteine-lyase (deaminating; pyruvate-forming) | H2O + L-cystathionine dizwitterion ⇌ homocysteine zwitterion + NH4(+) + pyruvate | intracellular | 4.4.1.8 | KPN2242_10340 or KPN2242_20220 | -
5-Methyltetrahydropteroyltri-L-glutamate:L-homocysteine S-methyltransferase | homocysteine zwitterion + 5-methyltetrahydropteroyltri-L-glutamate(4-) ⇌ tetrahydropteroyltri-L-glutamate(4-) + L-methionine zwitterion | intracellular | 2.1.1.14 | KPN2242_10900 or KPN2242_13735 or KPN2242_24625 or KPN2242_00035 or KPN2242_03995 | -
R07396 | 4-methylthio-2-oxobutanoate + L-glutamate ⇌ 2-oxoglutarate + L-methionine zwitterion | intracellular | 2.6.1.2, 2.6.1.42, 2.6.1.5, 2.6.1.57, 2.6.1.6, 2.6.1.73 | KPN2242_09915 or KPN2242_00245 or KPN2242_09935 | -
L-cysteate:2-oxoglutarate aminotransferase | 2-oxoglutarate + L-cysteate(1-) ⇌ 3-sulfonatopyruvate(2-) + L-glutamate | intracellular | 2.6.1.1 | KPN2242_03805 | -
3-sulfino-L-alanine:2-oxoglutarate aminotransferase | 2-oxoglutarate + 3-sulfino-L-alanine ⇌ 3-sulfinyl-pyruvate + L-glutamate | intracellular | 2.6.1.-, 2.6.1.1 | KPN2242_03805 | -
L-Cysteine:2-oxoglutarate aminotransferase | 2-oxoglutarate + L-cysteine zwitterion ⇌ 3-mercaptopyruvate + L-glutamate | intracellular | 2.6.1.1, 2.6.1.3 | KPN2242_03805 | -
3-Mercaptopyruvate:cyanide sulfurtransferase | pyruvate + trioxidosulfanidosulfate(1-) ⇌ 3-mercaptopyruvate + HSO(3)(-) | intracellular | 2.8.1.2 | KPN2242_09185 or KPN2242_17320 | -
L-cysteine:2-oxoglutarate aminotransferase | 2-oxoglutarate + L-cysteine zwitterion ⇌ 3-mercaptopyruvate + glutamate(1-) | intracellular | 2.6.1.1 | KPN2242_03805 | -
3-Mercaptolactate:NAD+ oxidoreductase | H(+) + NADH(2-) + 3-mercaptopyruvate ⇌ NAD(+) + 3-Mercaptolactate | intracellular | 1.1.1.27 | KPN2242_11030 | -
L-Homoserine:NAD+ oxidoreductase | H(+) + NADH(2-) + L-aspartate 4-semialdehyde ⇌ L-homoserine zwitterion + NAD(+) | intracellular | 1.1.1.3 | KPN2242_02430 or KPN2242_24215 | -
L-homoserine:NADP+ oxidoreductase | H(+) + L-aspartate 4-semialdehyde + NADPH ⇌ L-homoserine zwitterion + NADP(+) | intracellular | 1.1.1.3 | KPN2242_02430 or KPN2242_24215 | -
Succinyl-CoA:L-homoserine O-succinyltransferase | CoA + O-succinyl-L-homoserinate(1-) ⇌ L-homoserine zwitterion + succinyl-CoA(5-) | intracellular | 2.3.1.46 | KPN2242_00010 | -
L-Aspartate-4-semialdehyde:NADP+ oxidoreductase (phosphorylating) | H(+) + 4-phosphonato-L-aspartic acid(2-) + NADPH ⇌ L-aspartate 4-semialdehyde + NADP(+) + phosphate | intracellular | 1.2.1.11 | KPN2242_11745 or KPN2242_22015 | -
O-acetyl-L-homoserine acetate-lyase (L-homocysteine forming) | H(+) + thioredoxin + trioxidosulfanidosulfate(1-) + O-acetyl-L-homoserine zwitterion ⇌ homocysteine zwitterion + thioredoxin disulfide + acetate + HSO(3)(-) | intracellular | 2.5.1.49 | KPN2242_24210 | -
O3-acetyl-L-serine:hydrogen-sulfide 2-amino-2-carboxyethyltransferase | acetate + L-cysteine zwitterion ⇌ O-acetyl-L-serine zwitterion + hydrogen sulfide | intracellular | 2.5.1.47, 2.5.1.49, 2.5.1.65, 4.2.99.8 | KPN2242_04450 or KPN2242_16865 or KPN2242_16910 | -
acetyl-CoA:L-serine O-acetyltransferase | CoA + O-acetyl-L-serine zwitterion ⇌ acetyl-CoA(4-) + L-serine | intracellular | 2.3.1.30 | KPN2242_22820 | -
L-Serine hydro-lyase | 2-aminoacrylic acid + H2O ⇌ L-serine | intracellular | 4.3.1.17 | KPN2242_14615 or KPN2242_18725 | -
O3-Acetyl-L-serine acetate-lyase (adding hydrogen sulfide) | H(+) + S-sulfo-L-cysteine + acetate ⇌ trioxidosulfanidosulfate(1-) + O-acetyl-L-serine zwitterion | intracellular | 2.5.1.47, 2.5.1.48 | KPN2242_16910 | -
O4-succinyl-L-homoserine:hydrogen sulfide S-(3-amino-3-carboxypropyl)transferase | O-succinyl-L-homoserinate(1-) + hydrogen sulfide ⇌ homocysteine zwitterion + succinate(2-) | intracellular | 2.5.1.-, 2.5.1.48, 4.2.99.9 | KPN2242_24210 | -
S-Adenosyl-L-homocysteine hydrolase | S-adenosyl-L-homocysteine + H2O ⇌ homocysteine zwitterion + adenosine | intracellular | 3.3.1.1 | KPN2242_15370 | -
S-Adenosyl-L-methionine:L-homocysteine S-methyltransferase | H(+) + S-adenosyl-L-homocysteine + L-methionine zwitterion ⇌ homocysteine zwitterion + S-adenosyl-L-methionine | intracellular | 2.1.1.-, 2.1.1.10 | KPN2242_03995 or KPN2242_00035 or KPN2242_10900 or KPN2242_13735 or KPN2242_24625 | -
S-adenosyl-L-methionine carboxy-lyase [(5-deoxy-5-adenosyl)(3-aminopropyl)methylsulfonium-forming] | H(+) + S-adenosyl-L-methionine ⇌ CO(2) + S-adenosylmethioninaminium | intracellular | 4.1.1.50 | KPN2242_03070 | -
S-adenosylmethioninamine:putrescine 3-aminopropyltransferase | H(+) + spermidine(3+) + 5'-S-methyl-5'-thioadenosine ⇌ putrescine + S-adenosylmethioninaminium | intracellular | 2.5.1.16 | KPN2242_03075 | -
S-adenosylmethioninamine:spermidine 3-aminopropyltransferase | H(+) + 5'-S-methyl-5'-thioadenosine + spermine(4+) ⇌ spermidine(3+) + S-adenosylmethioninaminium | intracellular | 2.5.1.16, 2.5.1.22 | KPN2242_03075 | -
ATP:L-methionine S-adenosyltransferase | H2O + ATP + L-methionine zwitterion ⇌ diphosphate(3-) + S-adenosyl-L-methionine + phosphate | intracellular | 2.5.1.6 | KPN2242_19945 | -
S-Adenosyl-L-methionine:DNA (cytosine-5-)-methyltransferase | H(+) + a DNA 5-methylcytosine + S-adenosyl-L-homocysteine ⇌ DNA-Cytosines + S-adenosyl-L-methionine | intracellular | 2.1.1.37 | KPN2242_15105 | -
S-(5-deoxy-D-ribos-5-yl)-L-homocysteine homocysteine-lyase [(4S)-4,5-dihydroxypentan-2,3-dione-forming] | homocysteine zwitterion + (S)-4,5-dihydroxypentane-2,3-dione ⇌ S-(5-deoxy-D-ribos-5-yl)-L-homocysteine zwitterion | intracellular | 4.4.1.21 | KPN2242_18070 | -
S-Adenosyl-L-homocysteine homocysteinylribohydrolase | adenine + S-(5-deoxy-D-ribos-5-yl)-L-homocysteine zwitterion ⇌ S-adenosyl-L-homocysteine + H2O | intracellular | 3.2.2.9 | KPN2242_03320 | -
Trimethylaminoacetate:L-homosysteine S-methyltransferase | homocysteine zwitterion + betaine ⇌ N,N-dimethylglycine zwitterion + L-methionine zwitterion | intracellular | 2.1.1.5 | KPN2242_00035 or KPN2242_03995 or KPN2242_10900 or KPN2242_13735 or KPN2242_24625 | -
L-Methionine:oxygen oxidoreductase (deaminating) | H2O + dioxygen + L-methionine zwitterion ⇌ NH4(+) + hydrogen peroxide + 4-methylthio-2-oxobutanoate | intracellular | 1.4.3.2 | KPN2242_00245 or KPN2242_09915 or KPN2242_09935 | -
1,2-dihydroxy-5-(methylthio)pent-1-en-3-one:oxygen oxidoreductase (formate-forming) | H(+) + 4-methylthio-2-oxobutanoate + formate ⇌ dioxygen + 1,2-dihydroxy-3-keto-5-methylthiopentene | intracellular | 1.13.11.54 | KPN2242_06085 | -
1,2-dihydroxy-5-(methylthio)pent-1-en-3-one:oxygen oxidoreductase (formate- and CO-forming) | H(+) + dioxygen + 1,2-dihydroxy-3-keto-5-methylthiopentene ⇌ H(+) + 3-(methylthio)propionate + carbon monoxide(1+) + formate | intracellular | 1.13.11.53 | KPN2242_06085 | -
2-hydroxy-5-(methylthio)-3-oxopent-1-enyl phosphate phosphohydrolase | H2O + 5-(methylsulfanyl)-2,3-dioxopentyl phosphate(2-) ⇌ H(+) + 1,2-dihydroxy-3-keto-5-methylthiopentene + phosphate | intracellular | 3.1.3.77, 3.1.3.87 | KPN2242_06090 | -
L-Cystine L-Cysteine-lyase (deaminating) | H2O + L-cystine zwitterion ⇌ NH4(+) + pyruvate + 3-disulfanyl-L-alanine zwitterion | intracellular | 4.4.1.1, 4.4.1.8 | KPN2242_10340 or KPN2242_20220 | -
D-cysteine sulfide-lyase (deaminating; pyruvate-forming) | H2O + D-cysteine zwitterion ⇌ H(+) + NH4(+) + pyruvate + hydrogen sulfide | intracellular | 4.4.1.15 | KPN2242_15050 | -
L-Cysteine hydrogen-sulfide-lyase (deaminating; pyruvate-forming) | H2O + L-cysteine zwitterion ⇌ H(+) + NH4(+) + pyruvate + hydrogen sulfide | intracellular | 4.1.99.1, 4.4.1.1, 4.4.1.8 | KPN2242_10340 or KPN2242_20220 | -
O-acetyl-L-homoserine:hydrogen sulfide S-(3-amino-3-carboxypropyl)transferase | O-acetyl-L-homoserine zwitterion + hydrogen sulfide ⇌ homocysteine zwitterion + acetate | intracellular | 2.5.1.49, 4.2.99.10, 4.2.99.8 | KPN2242_24210 | -
O-Acetyl-L-homoserine succinate-lyase (adding cysteine) | H(+) + acetate + L-cystathionine dizwitterion ⇌ L-cysteine zwitterion + O-acetyl-L-homoserine zwitterion | intracellular | 2.5.1.48, 2.5.1.49, 4.2.99.9 | KPN2242_24210 | -
O-Succinyl-L-homoserine succinate-lyase (adding cysteine) | H(+) + succinate(2-) + L-cystathionine dizwitterion ⇌ L-cysteine zwitterion + O-succinyl-L-homoserinate(1-) | intracellular | 2.5.1.48, 4.2.99.9 | KPN2242_24210 | -
O-Succinyl-L-homoserine succinate-lyase (deaminating; 2-oxobutanoate-forming) | H(+) + H2O + O-succinyl-L-homoserinate(1-) ⇌ 2 H(+) + NH4(+) + 2-oxobutanoate + succinate(2-) | intracellular | 2.5.1.48, 4.2.99.9 | KPN2242_24210 | -
ATP:L-aspartate 4-phosphotransferase | ATP + L-aspartate(1-) ⇌ 4-phosphonato-L-aspartic acid(2-) + ADP | intracellular | 2.7.2.4 | KPN2242_00100 or KPN2242_02430 or KPN2242_24215 | -
S-methyl-5-thio-D-ribulose-1-phosphate hydro-lyase | H2O + 5-(methylsulfanyl)-2,3-dioxopentyl phosphate(2-) ⇌ S-methyl-5-thio-D-ribulose 1-phosphate(2-) | intracellular | 4.2.1.109 | KPN2242_06040 | -
5-Methylthio-5-deoxy-D-ribose-1-phosphate ketol-isomerase | S-methyl-5-thio-alpha-D-ribose 1-phosphate(2-) ⇌ S-methyl-5-thio-D-ribulose 1-phosphate(2-) | intracellular | 5.3.1.23 | KPN2242_06000 | -
ATP:S5-methyl-5-thio-D-ribose 1-phosphotransferase | H(+) + S-methyl-5-thio-alpha-D-ribose 1-phosphate(2-) + ADP ⇌ ATP + 5-S-methyl-5-thio-alpha-D-ribofuranose | intracellular | 2.7.1.100 | KPN2242_05995 | -
Methylthioadenosine methylthioribohydrolase | adenine + 5-S-methyl-5-thio-alpha-D-ribofuranose ⇌ 5'-S-methyl-5'-thioadenosine + H2O | intracellular | 3.2.2.16, 3.2.2.9 | KPN2242_03320 | -

Genes: KPN2242_20135, KPN2242_00100, KPN2242_02430, KPN2242_24215, KPN2242_11745, KPN2242_22015, KPN2242_09915, KPN2242_00245, KPN2242_09935, KPN2242_06085, KPN2242_06040, KPN2242_06000, KPN2242_05995, KPN2242_03320, KPN2242_03075, KPN2242_03070, KPN2242_00035, KPN2242_03995, KPN2242_10900, KPN2242_13735, KPN2242_24625, KPN2242_10340, KPN2242_20220, KPN2242_19945, KPN2242_15370, KPN2242_15105, KPN2242_18070, KPN2242_24210, KPN2242_06090, KPN2242_04450, KPN2242_16865, KPN2242_16910, KPN2242_22820, KPN2242_14615, KPN2242_18725, KPN2242_03805, KPN2242_15050, KPN2242_09185, KPN2242_17320, KPN2242_11030, KPN2242_00010